One subsystem of bin_023 (David-Lee86/min-com-choc), a genome-scale metabolic model of an organism or community that the file does not name: 5 reactions and 12 genes.

1. Ethanol:NAD+ oxidoreductase
   ethanol + NAD+ <-> acetaldehyde + NADH + H+  (cytosol)
   Genes: (bin_023_contig85_19625_20746_+) or (bin_023_contig32_31935_32441_-) or (bin_023_contig3_72_203_-) or (bin_023_contig32_32566_33099_-)

2. acetaldehyde:NAD+ oxidoreductase (CoA-acetylating)
   acetaldehyde + coenzyme A + NAD+ <-> acetyl-CoA + NADH + H+  (cytosol)
   Genes: (bin_023_contig79_18442_19314_-) or (bin_023_contig3_72_203_-)

3. Acetyl-CoA:orthophosphate acetyltransferase
   phosphate + acetyl-CoA -> acetyl phosphate + coenzyme A  (cytosol)
   Genes: (bin_023_contig60_3_551_+) or (bin_023_contig60_1169_1417_+) or (bin_023_contig60_729_1136_+)

4. acetate kinase
   ATP + acetate <-> ADP + acetyl phosphate  (cytosol)
   Genes: (bin_023_contig55_84568_84963_+) or (bin_023_contig55_85029_85736_+)

5. Ethanolamine ammonia-lyase
   ethanolamine -> ammonium + acetaldehyde  (cytosol)
   Genes: (bin_023_contig60_10251_11045_-) or (bin_023_contig60_11042_12433_-)

Subsystem: ethanolamine utilization